# Taurine and hypotaurine metabolism - Pseudonocardia sp. EC080625-04
KEGG pathway psee00430
Organism: Pseudonocardia sp. EC080625-04 (Prokaryotes > Bacteria > Actinomycetota > Pseudonocardia)
Projected from a reference pathway through KEGG orthologs, so not all of it need apply to this organism.
Class: Metabolism > Metabolism of other amino acids

Reactions:
* L-Glutamate => 2-Oxoglutarate. L-Glutamate + NAD+ + H2O <=> 2-Oxoglutarate + Ammonia + NADH + H+ (R00243, EC 1.4.1.2). Catalysed by glutamate dehydrogenase: FRP1_19165.
* Taurine => 5-L-Glutamyl-taurine. (5-L-Glutamyl)-peptide + Taurine <=> Peptide + 5-L-Glutamyl-taurine (R01687, EC 2.3.2.2). Catalysed by gamma-glutamyltranspeptidase / glutathione hydrolase: FRP1_13495.
* Taurine => Aminoacetaldehyde + Sulfite. Taurine + 2-Oxoglutarate + Oxygen <=> Sulfite + Aminoacetaldehyde + Succinate + CO2 (R05320, EC 1.14.11.17). Catalysed by taurine dioxygenase: FRP1_16095.
* L-Alanine <=> Pyruvate. L-Alanine + NAD+ + H2O <=> Pyruvate + Ammonia + NADH + H+ (R00396, EC 1.4.1.1). Catalysed by alanine dehydrogenase: FRP1_02755.
